bin_143 (David-Lee86/min-com-choc): allantoin degradation to ureidoglycolate II (ammonia producing)
Organism: an organism or community that the file does not name
3 reactions and 2 genes.

- (S)-(+)-allantoin + H2O → H+ + allantoate in the cytosol. (S)(+)-Allantoin amidohydrolase, no gene assigned.
- 2 H+ + allantoate + H2O → (S)-ureidoglycine + ammonium + CO2 in the cytosol. allantoate amidinohydrolase (decarboxylating), encoded by (bin_143_contig11_62884_63471_-) or (bin_143_contig11_63593_64003_-).
- (S)-ureidoglycine + H2O → (S)-ureidoglycolate + ammonium in the cytosol. Ureidoglycine aminohydrolase, no gene assigned.

Genes: bin_143_contig11_62884_63471_-, bin_143_contig11_63593_64003_-